Mycoplasma_genitalium_G-37_SEED_model (yw595/SEED): Aminoacyl-tRNA biosynthesis
Organism: Mycoplasmoides genitalium
17 reactions and 18 genes.
The model file names no subsystems; reactions are grouped by the subsystem or pathway that their identifiers have in BiGG, VMH, KEGG or MetaCyc, so a group may be only a fragment of its pathway.

reaction | equation | compartment | EC | gene rule | PMID
L-Alanine:tRNA(Ala) ligase (AMP-forming) | ATP + L-Alanine + H+ + tRNA(Ala) => PPi + AMP + L-Alanyl-tRNA | cytosol | 6.1.1.7 | peg.301 | -
L-Arginine:tRNA(Arg) ligase (AMP-forming) | ATP + L-Arginine + H+ + tRNA(Arg) => PPi + AMP + L-Arginyl-tRNA | cytosol | 6.1.1.19 | peg.393 | -
L-Asparagine:tRNA(Asn) ligase (AMP-forming) | ATP + H+ + L-Asparagine + tRNA(Asn) => PPi + AMP + Asn-tRNA(Asn) | cytosol | 6.1.1.22 | peg.115 | -
L-Aspartate:tRNA(Asp) ligase (AMP-forming) | ATP + L-Aspartate + H+ + tRNA(Asp) => PPi + AMP + L-Aspartyl-tRNA(Asp) | cytosol | 6.1.1.12 | peg.36 | -
L-Cysteine:tRNA(Cys) ligase (AMP-forming) | ATP + H+ + L-Cysteine + tRNA(Cys) => PPi + AMP + L-Cysteinyl-tRNA(Cys) | cytosol | 6.1.1.16 | peg.259 | -
Glycine:tRNA(Gly) ligase (AMP-forming) | ATP + Glycine + H+ + tRNA(Gly) => PPi + AMP + Glycyl-tRNA(Gly) | cytosol | 6.1.1.14 | peg.257 | -
L-Histidine:tRNA(His) ligase (AMP-forming) | ATP + H+ + L-Histidine + tRNA(His) => PPi + AMP + L-Histidyl-tRNA(His) | cytosol | 6.1.1.21 | peg.35 | -
L-Isoleucine:tRNA(Ile) ligase (AMP-forming) | ATP + H+ + L-Isoleucine + tRNA(Ile) => PPi + AMP + L-Isoleucyl-tRNA(Ile) | cytosol | 6.1.1.5 | peg.358 | -
L-Leucine:tRNA(Leu) ligase (AMP-forming) | ATP + H+ + L-Leucine + tRNA(Leu) => PPi + AMP + L-Leucyl-tRNA | cytosol | 6.1.1.4 | peg.274 | -
L-Methionine:tRNAMet ligase (AMP-forming) | ATP + L-Methionine + H+ + tRNA(Met) => PPi + AMP + L-Methionyl-tRNA | cytosol | 6.1.1.10 | peg.21 | -
L-Phenylalanine:tRNA(Ala) ligase (AMP-forming) | ATP + L-Phenylalanine + H+ + tRNA(Phe) => PPi + AMP + L-Phenylalanyl-tRNA(Phe) | cytosol | 6.1.1.20 | peg.196 and peg.197 | -
L-Proline:tRNA(Pro) ligase (AMP-forming) | ATP + H+ + L-Proline + tRNA(Pro) => PPi + AMP + L-Prolyl-tRNA(Pro) | cytosol | 6.1.1.15 | peg.291 | -
L-Serine:tRNA(Ser) ligase (AMP-forming) | ATP + L-Serine + tRNA(Ser) => PPi + AMP + L-Seryl-tRNA(Ser) | cytosol | 6.1.1.11 | peg.5 | -
L-Threonine:tRNA(Thr) ligase (AMP-forming) | ATP + L-Threonine + tRNA(Thr) => PPi + AMP + L-Threonyl-tRNA(Thr) | cytosol | 6.1.1.3 | peg.390 | -
L-Tryptophan -tRNA(Trp) ligase (AMP-forming) | ATP + L-Tryptophan + H+ + tRNA(Trp) => PPi + AMP + L-Tryptophanyl-tRNA(Trp) | cytosol | 6.1.1.2 | peg.128 | -
L-Tyrosine:tRNA(Tyr) ligase (AMP-forming) | ATP + H+ + L-Tyrosine + tRNA(Tyr) => PPi + AMP + L-Tyrosyl-tRNA(Tyr) | cytosol | 6.1.1.1 | peg.468 | -
L-Valine:tRNAVal ligase (AMP-forming) | ATP + H+ + L-Valine + tRNA(Val) => PPi + AMP + L-Valyl-tRNA(Val) | cytosol | 6.1.1.9 | peg.345 | -

Genes: peg.301, peg.393, peg.115, peg.36, peg.259, peg.257, peg.35, peg.358, peg.274, peg.21, peg.196, peg.197, peg.291, peg.5, peg.390, peg.128, peg.468, peg.345